Tryptophan metabolism in Porphyromonas gingivalis (strain ATCC 33277 / DSM 20709 / JCM 12257)
Subsystem of Path2Models BMID000000141833, a genome-scale metabolic model of Porphyromonas gingivalis (strain ATCC 33277 / DSM 20709 / JCM 12257). It holds 4 reactions and 4 genes.
The model assigns no subsystems; reactions are grouped by the KEGG pathway of their KEGG reaction, so a group may be only a fragment of its pathway. Arrows are two-way because the pipeline did not curate directions.

1. (S)-3-Hydroxybutanoyl-CoA:NAD+ oxidoreductase, EC 1.1.1.157, 1.1.1.211, 1.1.1.35
   H(+) + NADH(2-) + acetoacetyl-CoA(4-) <-> (S)-3-hydroxybutanoyl-CoA(4-) + NAD(+)  (intracellular)
   Genes: PGN_RS05645

2. (S)-3-Hydroxybutanoyl-CoA hydro-lyase, EC 4.2.1.-, 4.2.1.116, 4.2.1.17, 4.2.1.55
   H2O + crotonoyl-CoA(4-) <-> (S)-3-hydroxybutanoyl-CoA(4-)  (intracellular)
   Genes: PGN_RS05640 or MetaCyc_GC9J_1209_MONOMER

3. L-tryptophan indole-lyase (deaminating; pyruvate-forming), EC 4.1.99.1
   H2O + L-tryptophan zwitterion <-> NH4(+) + pyruvate + indole  (intracellular)
   Genes: MetaCyc_GC9J_909_MONOMER

4. R04293
   H2O + quinolinate(2-) <-> cis,cis-2-amino-3-(3-oxoprop-1-enyl)but-2-enedioate  (intracellular)